One subsystem of AGORA2 Streptococcus agalactiae A909, a genome-scale metabolic model of Streptococcus agalactiae A909, version 2.01: 8 reactions and 12 genes.

- 2-Dehydro-3-deoxy-D-galactonate 6-phosphate <=> Glyceraldehyde 3-phosphate + Pyruvate in the cytosol. 2-dehydro-3-deoxy-6-phosphogalactonate aldolase (EC 4.1.2.21), encoded by g.352.peg.979.
- D-Tagatose 1,6-biphosphate <=> Dihydroxyacetone phosphate + Glyceraldehyde 3-phosphate in the cytosol. Tagatose-bisphosphate aldolase (EC 4.1.2.40), encoded by g.352.peg.150.
- 6-Phospho-D-galactose <=> D-Tagatose 6-phosphate in the cytosol. galactose-6-phosphate isomerase (EC 5.3.1.26), encoded by g.352.peg.690 or g.352.peg.740.
- ATP + D-Galactose => ADP + D-galactopyranose 1-phosphate + H+ in the cytosol. Galactokinase (EC 2.7.1.6), encoded by g.352.peg.1251 or g.352.peg.1848.
- D-galactopyranose 1-phosphate + H+ + UTP <=> Diphosphate + UDP-D-galactose(2-) in the cytosol. Galactose-1-Phosphate Uridylyltransferase (EC 2.7.7.10, 2.7.7.64), encoded by g.352.peg.437 or g.352.peg.1693.
- UDPglucose <=> UDP-D-galactose(2-) in the cytosol. UDPglucose 4-Epimerase (EC 5.1.3.2), encoded by g.352.peg.716 or g.352.peg.182 or g.352.peg.1042.
- D-galactopyranose 1-phosphate + UDPglucose <=> D-Glucose 1-phosphate + UDP-D-galactose(2-) in the cytosol. UDPglucose-Hexose-1-Phosphate Uridylyltransferase (EC 2.7.7.12), no gene assigned.
- D-Glucose 1-phosphate + H+ + UTP <=> Diphosphate + UDPglucose in the cytosol. UTP-Glucose-1-Phosphate Uridylyltransferase (EC 2.7.7.9), encoded by g.352.peg.1241.

Subsystem: Galactose metabolism